TparvaMuguga (maureencarey/paradigm): Vitamins & Cofactor Biosynthesis
Organism: an organism or community that the file does not name
4 reactions and 1 gene.
The model file names no subsystems; reactions are grouped by the subsystem or pathway that their identifiers have in BiGG, VMH, KEGG or MetaCyc, so a group may be only a fragment of its pathway.

- H+ + NADH + Oxaloacetate => L-Malate + NAD+ in the cytoplasm. MDHi2 (EC 1.1.1.299, 1.1.1.37), encoded by TP01_1182-t26_1-p1. Rhea 21432, 21433; KEGG R00342; MetaNetX MNXR101439.
- L-Malate + NADP+ => H+ + NADPH + Oxaloacetate in the cytoplasm. MDHy (EC 1.1.1.299, 1.1.1.82), encoded by TP01_1182-t26_1-p1. Rhea 10826, 10827; KEGG R00343; MetaNetX MNXR101444.
- NADP+ + Sl L c => 3-Sulfopyruvate + H+ + NADPH in the cytoplasm. SLDy (EC 1.1.1.272), encoded by TP01_1182-t26_1-p1. KEGG R05694; MetaNetX MNXR104443.
- 3-Sulfopyruvate + H+ + NADH => NAD+ + Sl L c in the cytoplasm. SLDxi2 (EC 1.1.1.310), encoded by TP01_1182-t26_1-p1. Rhea 28195, 28196; KEGG R05693; MetaNetX MNXR104442.